Ruminococcus_gnavus (ChildrenGutMicrobialGEMs): genome-scale metabolic model of Mediterraneibacter gnavus

The model has 1129 reactions, 1041 metabolites and 0 genes. Metabolites by compartment: cyrosol 937, extracellular 104.

Subsystems (reactions, genes):
- Reactions with no subsystem: 499, 0
- Exchange and demand reactions: 110, 0
- Pyrimidine metabolism: 52, 0
- Purine metabolism: 49, 0
- Porphyrin and chlorophyll metabolism: 46, 0
- Fatty acid biosynthesis: 25, 0
- Glycolysis / Gluconeogenesis: 18, 0
- Phenylalanine, tyrosine and tryptophan biosynthesis: 17, 0
- Arginine and proline metabolism: 17, 0
- Pentose and glucuronate interconversions: 14, 0
- Cysteine and methionine metabolism: 14, 0
- Glycine, serine and threonine metabolism: 14, 0
- Alanine, aspartate and glutamate metabolism: 12, 0
- Amino sugar and nucleotide sugar metabolism: 12, 0
- Terpenoid backbone biosynthesis: 12, 0
- Galactose metabolism: 12, 0
- Pentose phosphate pathway: 12, 0
- Histidine metabolism: 11, 0
- Nicotinate and nicotinamide metabolism: 11, 0
- Pyruvate metabolism: 11, 0
- Pantothenate and CoA biosynthesis: 11, 0
- Ubiquinone and other terpenoid-quinone biosynthesis: 10, 0
- Lysine biosynthesis: 9, 0
- Valine, leucine and isoleucine biosynthesis: 9, 0
- Riboflavin metabolism: 9, 0
- One carbon pool by folate: 8, 0
- Vitamin B6 metabolism: 7, 0
- Thiamine metabolism: 7, 0
- Fructose and mannose metabolism: 7, 0
- Peptidoglycan biosynthesis: 6, 0
- Propanoate metabolism: 6, 0
- Streptomycin biosynthesis: 5, 0
- Starch and sucrose metabolism: 5, 0
- Glycerophospholipid metabolism: 5, 0
- Folate biosynthesis: 5, 0
- Glyoxylate and dicarboxylate metabolism: 5, 0
- Citrate cycle (TCA cycle): 4, 0
- Glycerolipid metabolism: 4, 0
- Nitrogen metabolism: 4, 0
- D-Glutamine and D-glutamate metabolism: 3, 0
- Valine, leucine and isoleucine degradation: 3, 0
- Methane metabolism: 3, 0
- Taurine and hypotaurine metabolism: 2, 0
- D-Alanine metabolism: 2, 0
- beta-Alanine metabolism: 2, 0
- Phenylalanine metabolism: 2, 0
- Butanoate metabolism: 2, 0
- Phosphonate and phosphinate metabolism: 2, 0
- Glutathione metabolism: 2, 0
- Carbon fixation in photosynthetic organisms: 2, 0
- Lysine degradation: 2, 0
- Benzoate degradation: 1, 0
- Xylene degradation: 1, 0
- Selenocompound metabolism: 1, 0
- Butirosin and neomycin biosynthesis: 1, 0
- Biotin metabolism: 1, 0
- Ascorbate and aldarate metabolism: 1, 0
- Tropane, piperidine and pyridine alkaloid biosynthesis: 1, 0
- Toluene degradation: 1, 0

Biomass reaction GramPositiveBiomass auto biomass: 41.2914 ATP + 0.011427 dCTP + 0.00793966 CoA + 0.193398 L-Arginine + 37.16 H2O + 0.0154485 TTP + 0.113498 L-Methionine + 0.267561 L-Alanine + 0.186842 L-Threonine + 0.00793966 NADP + 0.00793966 Pyridoxal phosphate + 0.409331 Glycine + 0.00793966 Mg + 0.0424026 GTP + 0.00793966 ACP + 0.00793966 NAD + 0.261005 L-Glutamate + 0.011427 dGTP + 0.148326 L-Aspartate + 0.216753 L-Serine + 0.00793966 Siroheme + 0.00793966 Fe2+ + 0.0261242 CTP + 0.161028 L-Proline + 0.00180606 Bactoprenyl diphosphate + 0.00180606 Peptidoglycan polymer (n subunits) + 0.056954 L-Cysteine + 0.00793966 Putrescine + 0.00793966 Spermidine + 0.261005 L-Glutamine + 0.0154485 dATP + 0.00793966 GSH + 0.34746 L-Leucine + 0.11104 L-Tyrosine + 0.00793966 Tetrahydrofolate + 0.0819482 L-Histidine + 0.00793966 K+ + 0.00793966 S-Adenosyl-L-methionine + Protein biosynthesis + 0.00793966 5-Methyltetrahydrofolate + 0.00793966 10-Formyltetrahydrofolate + 0.0282247 UTP + DNA replication + 0.00793966 Co2+ + 0.148326 L-Asparagine + 0.00858713 Isoheptadecanoylcardiolipin (B. subtilis) + 0.00858713 Diisoheptadecanoylphosphatidylglycerol + 0.00793966 FAD + 0.00858713 Dianteisoheptadecanoylphosphatidylglycerol + 0.00858713 Anteisoheptadecanoylcardiolipin (B. subtilis) + 0.0544956 L-Tryptophan + 0.00793966 Ubiquinone-8 + 0.00793966 Calomide + 0.00793966 TPP + 0.00793966 Riboflavin + RNA transcription + 0.307716 L-Valine + 0.323695 L-Lysine + 0.00180606 glycerol teichoic acid (n=45), linked, glucose substituted + 0.270429 L-Isoleucine + 0.176189 L-Phenylalanine + 0.00858713 Dianteisoheptadecanoylphosphatidylethanolamine + 0.00793966 2-Demethylmenaquinone 8 + 0.00793966 Cl- + 0.00793966 Menaquinone 8 + 0.00858713 Diisoheptadecanoylphosphatidylethanolamine + 0.00858713 phosphatidylethanolamine dioctadecanoyl + 0.00793966 Zn2+ + 0.00793966 Sulfate + 0.00180606 glycerol teichoic acid (n=45), linked, unsubstituted + 0.00793966 Cu2+ + 0.00858713 Stearoylcardiolipin (B. subtilis) + 0.00858713 Phosphatidylglycerol dioctadecanoyl + 0.00180606 glycerol teichoic acid (n=45), linked, D-ala substituted + 0.00793966 fe3 + 0.00180606 Stearoyllipoteichoic acid (n=24), linked, glucose substituted + 0.00180606 Anteisoheptadecanoyllipoteichoic acid (n=24), linked, unsubstituted + 0.00180606 Isoheptadecanoyllipoteichoic acid (n=24), linked, glucose substituted + 0.00180606 Isoheptadecanoyllipoteichoic acid (n=24), linked, D-alanine substituted + 0.00793966 Mn2+ + 0.00180606 Anteisoheptadecanoyllipoteichoic acid (n=24), linked, glucose substituted + 0.00180606 Anteisoheptadecanoyllipoteichoic acid (n=24), linked, D-alanine substituted + 0.00180606 Stearoyllipoteichoic acid (n=24), linked, D-alanine substituted + 0.00180606 Isoheptadecanoyllipoteichoic acid (n=24), linked, N-acetyl-D-glucosamine + 0.00793966 Ca2+ + 0.00180606 Stearoyllipoteichoic acid (n=24), linked, N-acetyl-D-glucosamine + 0.00180606 Stearoyllipoteichoic acid (n=24), linked, unsubstituted + 0.00180606 tcam + 0.00180606 Anteisoheptadecanoyllipoteichoic acid (n=24), linked, N-acetyl-D-glucosamine + 0.00793966 Heme + 0.00180606 Isoheptadecanoyllipoteichoic acid (n=24), linked, unsubstituted => 41.257 H+ + 41.257 ADP + 0.184897 PPi + 41.2491 Phosphate + 0.00722423 Peptidoglycan polymer (n-1 subunits) + 0.00793966 Dimethylbenzimidazole + 0.00793966 Cobinamide + 0.00793966 apo-ACP + Biomass